Model Exported from COBRA Toolbox (CarolinSchulte/bacteroid-metabolism): Lysine metabolism
Organism: an organism or community that the file does not name
9 reactions and 11 genes.

1. aspartate kinase, EC 2.7.2.4
   ATP + L-Aspartate ⇌ ADP + 4-Phospho-L-aspartate  (cytosol_0)
   Genes: RL_RS22100
   Note: AspC detected in bacteroid proteome; insertions cause growth defects on minimal media according to Wheatley et al. 2017

2. aspartate-semialdehyde dehydrogenase, EC 1.2.1.11
   NADPH + H+ + 4-Phospho-L-aspartate → NADP + Phosphate + L-Aspartate4-semialdehyde  (cytosol_0)
   Genes: RL_RS24260
   Note: Asd detected in bacteroid proteome

3. dihydrodipicolinate synthase, EC 4.2.1.52
   Pyruvate + L-Aspartate4-semialdehyde → 2 H2O + H+ + Dihydrodipicolinate  (cytosol_0)
   Genes: RL_RS07805 and (RL_RS26375 or RL_RS28740)
   Note: All proteins detected in bacteroid proteome; RL_RS32965 also predicted to have this function, but only insertions in mosA and RL_RS26375 cause growth defects in minimal media according to Wheatley et al. 2017

4. dihydrodipicolinate reductase, EC 1.3.1.26
   NADP + tetrahydrodipicolinate ⇌ NADPH + H+ + Dihydrodipicolinate  (cytosol_0)
   Genes: RL_RS00950
   Note: DapB1 detected in bacteroid proteome; gene essential for growth on minimal media according to Wheatley et al. 2017

5. 2-3-4-5-tetrahydropyridine-2-carboxylate N-succinyltransferase, EC 2.3.1.117
   H2O + Succinyl-CoA + tetrahydrodipicolinate ⇌ CoA + N-Succinyl-L-2-amino-6-oxopimelate  (cytosol_0)
   Genes: RL_RS02275
   Note: DapD detected in bacteroid proteome; gene essential for growth on minimal media according to Wheatley et al. 2017

6. N-Succinyl-L-2,6-diaminoheptanedioate:2-ocoglytarate, EC 2.6.1.17
   L-Glutamate + N-Succinyl-L-2-amino-6-oxopimelate → 2-Oxoglutarate + N-Succinyl-L-2,6-diaminopimelate  (cytosol_0)
   Genes: RL_RS02885
   Note: GabT2 detected in bacteroid proteome; insertions cause growth defects on minimal media according to Wheatley et al. 2017

7. succinyl-diaminopimelate desuccinylase, EC 3.5.1.18
   H2O + N-Succinyl-L-2,6-diaminopimelate ⇌ Succinate + LL-2,6-Diaminopimelate  (cytosol_0)
   Genes: RL_RS02270
   Note: DapE detected in bacteroid proteome; gene essential for growth on minimal media according to Wheatley et al. 2017

8. diaminopimelate epimerase, EC 5.1.1.7
   LL-2,6-Diaminopimelate ⇌ meso-2,6-Diaminopimelate  (cytosol_0)
   Genes: RL_RS23415
   Note: Gene essential for growth on minimal media according to Wheatley et al. 2017

9. diaminopimelate decarboxylase (DAP decarboxylate), EC 4.1.1.20
   H+ + meso-2,6-Diaminopimelate → CO2 + L-Lysine  (cytosol_0)
   Genes: RL_RS22305
   Note: LysA detected in bacteroid proteome; insertions in the gene cause growth defects on minimal media according to Wheatley et al. 2017

Genes: RL_RS22305, RL_RS22100, RL_RS24260, RL_RS07805, RL_RS26375, RL_RS28740, RL_RS02270, RL_RS23415, RL_RS00950, RL_RS02275, RL_RS02885